Reactions with no subsystem in Staphylococcus aureus M0210
Subsystem of AGORA2 Staphylococcus aureus M0210, a genome-scale metabolic model of Staphylococcus aureus M0210, version 2.01. It holds 13 reactions and 19 genes.

reaction | equation | compartment | EC | gene rule | PMID
ATP synthase (four protons for one ATP) | ADP [cytosol] + 4 H+ [extracellular space] + phosphate [cytosol] -> ATP [cytosol] + H2O [cytosol] + 3 H+ [cytosol] | several | 3.6.3.14 | B954_RS09275 and B954_RS09260 and B954_RS09270 and B954_RS09280 and B954_RS09265 and unknown genes | -
cytochrome oxidase bd (ubiquinol-8: 2 protons) | 2 H+ [cytosol] + 0.5 O2 [cytosol] + Ubiquinol-8 [cytosol] -> H2O [cytosol] + 2 H+ [extracellular space] + Ubiquinone-8 [cytosol] | several | 1.10.3.14 | 1224921.3.2565.peg or 1224921.3.2566.peg | -
hydrogenase (ubiquinone-8: 2 protons) | Hydrogen [cytosol] + 2 H+ [cytosol] + Ubiquinone-8 [cytosol] -> 2 H+ [extracellular space] + Ubiquinol-8 [cytosol] | several | 1.12.99.6 | unknown genes and B954_RS17015 and unknown genes | -
NADH dehydrogenase (ubiquinone-8 ) | H+ + NADH + Ubiquinone-8 -> NAD+ + Ubiquinol-8 | cytosol | 1.6.5.3 | (B954_RS16315 or B954_RS16300) or B954_RS14260 | -
Nitrate reductase (Ubiquinol-8) | 2 H+ [cytosol] + Nitrate [cytosol] + Ubiquinol-8 [cytosol] -> H2O [cytosol] + 2 H+ [extracellular space] + Nitrite [cytosol] + Ubiquinone-8 [cytosol] | several | 1.7.99.4 | 1224921.3.1301_3.peg or 1224921.3.1302_4.peg or 1224921.3.1303_2.peg or 1224921.3.1304_1.peg | -
Cytochrome oxidase, proton pump (Menaquinol) | 4 H+ [cytosol] + Menaquinol 8 [cytosol] + 0.5 O2 [cytosol] -> H2O [cytosol] + 4 H+ [extracellular space] + Menaquinone 8 [cytosol] | several | 1.10.3.12 | 1224921.3.2537_10.peg or 1224921.3.2538_9.peg or 1224921.3.2539_11.peg or 1224921.3.2540_12.peg | -
NADH dehydrogenase (menaquinone-8 & 0 protons) | H+ + Menaquinone 8 + NADH -> Menaquinol 8 + NAD+ | cytosol | 1.6.5.3 | (B954_RS16315 or B954_RS16300) or B954_RS14260 | -
cytochrome oxidase bd (menaquinol-8: 2 protons) | 2 H+ [cytosol] + Menaquinol 8 [cytosol] + 0.5 O2 [cytosol] -> H2O [cytosol] + 2 H+ [extracellular space] + Menaquinone 8 [cytosol] | several | 1.10.3.12 | 1224921.3.2565.peg or 1224921.3.2566.peg | -
bio1 | 0.0079397 10-Formyltetrahydrofolate + 0.0079397 2-Demethylmenaquinone 8 + 0.0079397 5-Methyltetrahydrofolate + 0.0079397 acyl carrier protein + 0.0018061 Peptidoglycan polymer (n subunits) + 0.0079397 Adenosylcobalamin + 0.0018061 Anteisoheptadecanoyllipoteichoic acid (n=24), linked, unsubstituted + 0.0018061 Anteisoheptadecanoyllipoteichoic acid (n=24), linked, N-acetyl-D-glucosamine + 0.0018061 Anteisoheptadecanoyllipoteichoic acid (n=24), linked, D-alanine substituted + 0.0018061 Anteisoheptadecanoyllipoteichoic acid (n=24), linked, glucose substituted + 0.26756 L-alanine + 0.0079397 S-Adenosyl-L-methionine + 0.1934 L-arginine + 0.14833 L-asparagine + 0.14833 L-aspartate + 41.2914 ATP + 0.0079397 calcium(2+) + 0.0079397 Chloride + 0.0085871 cardiolipin (tetraoctadecanoyl, n-C18:0) + 0.0085871 cardiolipin (14-methyl-hexadecanoyl, anteiso-C17) + 0.0085871 cardiolipin (15-methyl-hexadecanoyl, iso-C17) + 0.0079397 CoA + 0.0079397 Co2+ + 0.026124 CTP + 0.0079397 Cu2+ + 0.056954 L-cysteine + 0.017901 dATP + 0.0089773 dCTP + 0.0089773 dGTP + DNA replication + 0.017901 dTTP + 0.0079397 FAD + 0.0079397 Fe2+ + 0.0079397 Fe3+ + 0.261 L-glutamine + 0.261 L-glutamate + 0.40933 Glycine + 0.0018061 glycerol teichoic acid (n=45), linked, unsubstituted + 0.0018061 glycerol teichoic acid (n=45), linked, D-ala substituted + 0.0018061 glycerol teichoic acid (n=45), linked, glucose substituted + 0.0079397 Reduced glutathione + 0.042403 GTP + 41.257 H+ + 0.081948 L-histidine + 0.0018061 Isoheptadecanoyllipoteichoic acid (n=24), linked, unsubstituted + 0.0018061 Isoheptadecanoyllipoteichoic acid (n=24), linked, N-acetyl-D-glucosamine + 0.0018061 Isoheptadecanoyllipoteichoic acid (n=24), linked, D-alanine substituted + 0.0018061 Isoheptadecanoyllipoteichoic acid (n=24), linked, glucose substituted + 0.27043 L-isoleucine + 0.0079397 potassium + 0.34746 L-leucine + 0.3237 L-lysine + 0.1135 L-methionine + 0.0079397 magnesium + 0.0079397 Mn2+ + 0.0079397 Menaquinone 8 + 0.0079397 NAD+ + 0.0079397 NADP+ + 0.0085871 phosphatidylethanolamine (dioctadecanoyl, n-C18:0) + 0.0085871 Phosphatidylethanolamine (14-methyl-hexadecanoyl, anteiso-C17) + 0.0085871 Phosphatidylethanolamine (15-methyl-hexadecanoyl, iso-C17) + 0.0085871 Phosphatidylglycerol (dioctadecanoyl, n-C18:0) + 0.0085871 Phosphatidylglycerol (14-methyl-hexadecanoyl, anteiso-C17) + 0.0085871 Phosphatidylglycerol (15-methyl-hexadecanoyl, iso-C17) + 0.17619 L-phenylalanine + 0.0079397 Protoheme + 0.16103 L-proline + Protein biosynthesis + 0.0079397 Putrescine + 0.0079397 Pyridoxal 5-phosphate + 0.0079397 Ubiquinone-8 + 0.0079397 Riboflavin + RNA transcription + 0.21675 L-serine + 0.0079397 Siroheme + 0.0079397 sulfate + 0.0079397 Spermidine + 0.0018061 Stearoyllipoteichoic acid (n=24), linked, unsubstituted + 0.0018061 Stearoyllipoteichoic acid (n=24), linked, N-acetyl-D-glucosamine + 0.0018061 Stearoyllipoteichoic acid (n=24), linked, D-alanine substituted + 0.0018061 Stearoyllipoteichoic acid (n=24), linked, glucose substituted + 0.0018061 minor teichoic acid (acetylgalactosamine glucose phosphate, n=30) + 0.001806 teichuronic acid (GlcA + GalNac, 45 repeating unit) + 0.0079397 5,6,7,8-Tetrahydrofolate + 0.0079397 Thiamine diphosphate + 0.18684 L-threonine + 0.054496 L-tryptophan + 0.11104 L-tyrosine + 0.0018061 Undecaprenyl diphosphate + 0.001806 UDP-D-glucuronate + 0.028225 UTP + 0.30772 L-valine + 0.0079397 Zinc -> 0.0072242 Peptidoglycan polymer (n-1 subunits) + 41.257 ADP + 0.0079397 apoprotein + Produced biomass + 0.0079397 Cobinamide + 0.0079397 5,6-Dimethylbenzimidazole + 45.354 H2O + 41.2491 phosphate + 0.1849 Diphosphate | cytosol | - | - | -
Nitrate reductase (Menaquinol-8) | 2 H+ [cytosol] + Menaquinol 8 [cytosol] + Nitrate [cytosol] -> H2O [cytosol] + 2 H+ [extracellular space] + Menaquinone 8 [cytosol] + Nitrite [cytosol] | several | 1.7.99.4 | 1224921.3.1301_3.peg or 1224921.3.1302_4.peg or 1224921.3.1303_2.peg or 1224921.3.1304_1.peg | -
Trimethylamine N-oxide reductase (menaquinol 8) | H+ + Menaquinol 8 + Trimethylamine N-oxide -> H2O + Menaquinone 8 + trimethylamine | cytosol | 1.6.6.9 | - | -
NADH dehydrogenase (demethylmenaquinone-8 & 0 protons) | 2-Demethylmenaquinone 8 + H+ + NADH -> 2-Demethylmenaquinol 8 + NAD+ | cytosol | 1.6.5.3 | (B954_RS16315 or B954_RS16300) or B954_RS14260 | -
Trimethylamine N-oxide reductase (demethylmenaquinol 8) | 2-Demethylmenaquinol 8 + H+ + Trimethylamine N-oxide -> 2-Demethylmenaquinone 8 + H2O + trimethylamine | cytosol | 1.6.6.9 | - | -